78344.0 (lanl/friendlyNets): mevalonate pathway III (archaea)
Organism: Bifidobacterium pullorum subsp. gallinarum
3 reactions.
The model file names no subsystems; reactions are grouped by the subsystem or pathway that their identifiers have in BiGG, VMH, KEGG or MetaCyc, so a group may be only a fragment of its pathway.

1. rxn43975_c0, EC 2.7.1.185
   ATP + Mevalonic acid -> (3R)-5-hydroxy-3-methyl-3-(phosphonatooxy)pentanoate + ADP + H+  (cytosol)

2. (R)-mevalonate 3-phosphate 5-hosphotransferase (rxn42732_c0), EC 2.7.1.186
   ATP + (3R)-5-hydroxy-3-methyl-3-(phosphonatooxy)pentanoate -> (3R)-3-methyl-3,5-bis(phosphonatooxy)pentanoate + ADP + H+  (cytosol)

3. rxn41263_c0, EC 4.1.1.110
   H+ + (3R)-3-methyl-3,5-bis(phosphonatooxy)pentanoate -> Isopentenyl phosphate + Phosphate + CO2  (cytosol)